Phosphatidylethanolamine Biosynthesis PE(22:2(13Z,16Z)/20:3(8Z,11Z,14Z)) (PW168743)

Organism: Rattus norvegicus
Category: Metabolic
Propagated by homology from PW016581

Summary
Phosphatidylethanolamines (PE) are a class of phospholipids that incorporate a phosphoric acid headgroup into a diacylglycerol backbone. They are the second most abundant phospholipid in eukaryotic cell membranes, and contrary to phosphatidylcholine, it is concentrated with phosphatidylserine in the cell membrane's inner leaflet. In Homo sapiens, there exist two phosphatidylethanolamine biosynthesis pathways. In the visualization, all enzymes that are dark green in colour are membrane-localized. The first pathway synthesizes phosphatidylethanolamine from ethanolamine via the Kennedy pathway. First, the cytosol-localized enzyme choline/ethanolamine kinase catalyzes the conversion of choline into phosphocholine. Second, choline-phosphate cytidylyltransferase, localized to the endoplasmic reticulum membrane, catalyzes the conversion of phosphocholine to CDP-choline. Last, choline/ethanolaminephosphotransferase catalyzes phosphatidylcholine biosynthesis from CDP-choline. It requires either magnesium or manganese ions as cofactors. Phosphatidylethanolamine is also synthesized from phosphatidylserine at the mitochondrial inner membrane by phosphatidylserine decarboxylase. Phosphatidylserine, itself, is synthesized using a base-exchange reaction with phosphatidylcholine. This reaction is catalyzed by phosphatidylserine synthase which is located in the endoplasmic reticulum membrane.

Reactions among these elements
1. Ethanolamine + Adenosine triphosphate => O-Phosphoethanolamine + Adenosine diphosphate + Hydrogen Ion; enzyme: Choline/ethanolamine kinase (Chka)
2. CDP-ethanolamine + DG(22:2(13Z,16Z)/20:3(8Z,11Z,14Z)/0:0) => Cytidine monophosphate + PE(22:2(13Z,16Z)/20:3(8Z,11Z,14Z)); enzyme: Choline/ethanolaminephosphotransferase
3. PC(22:2(13Z,16Z)/20:3(8Z,11Z,14Z)) + L-Serine => Choline + PS(22:2(13Z,16Z)/20:3(8Z,11Z,14Z)); enzyme: Phosphatidylserine synthase
4. PS(22:2(13Z,16Z)/20:3(8Z,11Z,14Z)) => PE(22:2(13Z,16Z)/20:3(8Z,11Z,14Z)) + Carbon dioxide; enzyme: Phosphatidylserine decarboxylase

Proteins
Choline/ethanolamine kinase; Choline-phosphate cytidylyltransferase B; PhosphatidylSerine SYnthase; Choline/EthanolaminePhosphoTransferase

Genes in the diagram
Etnk2, Pcyt1b, Ptdss1, Pisd, Selenoi

Metabolites
Adenosine diphosphate; Adenosine triphosphate; Carbon dioxide; CDP-ethanolamine; Choline; Cytidine monophosphate; Cytidine triphosphate; DG(22:2(13Z,16Z)/20:3(8Z,11Z,14Z)/0:0); Ethanolamine; Hydrogen Ion; L-Serine; O-Phosphoethanolamine; PC(22:2(13Z,16Z)/20:3(8Z,11Z,14Z)); PE(22:2(13Z,16Z)/20:3(8Z,11Z,14Z)); Phosphatidylcholine; PS(22:2(13Z,16Z)/20:3(8Z,11Z,14Z)); Pyrophosphate